A KEGG organism pathway
Organism: Arthrobacter sp. Helios (Prokaryotes > Bacteria > Actinomycetota > Arthrobacter)
Genes are placed on KEGG's reference pathway by orthology. The organism may not use every step.
Only part of this genome's gene assignments is listed here.

## Reactions
  N-Acetyl-L-glutamate => N-Acetyl-L-glutamate 5-phosphate. ATP + N-Acetyl-L-glutamate <=> ADP + N-Acetyl-L-glutamate 5-phosphate (R02649, EC 2.7.2.8). Catalysed by acetylglutamate kinase: argB (ArtHe_03830).
  N-Acetyl-L-glutamate 5-phosphate => N-Acetyl-L-glutamate 5-semialdehyde. N-Acetyl-L-glutamate 5-semialdehyde + Orthophosphate + NADP+ <=> N-Acetyl-L-glutamate 5-phosphate + NADPH + H+ (R03443, EC 1.2.1.38). Catalysed by N-acetyl-gamma-glutamyl-phosphate reductase: argC (ArtHe_03820).
  L-Glutamine => Carbamoyl phosphate. 2 ATP + L-Glutamine + HCO3- + H2O <=> 2 ADP + Orthophosphate + L-Glutamate + Carbamoyl phosphate (R00575, EC 6.3.5.5). Catalysed by carbamoyl-phosphate synthase large subunit: carB (ArtHe_06775); carbamoyl-phosphate synthase small subunit: carA (ArtHe_06780).
  Carbamoyl phosphate => L-Citrulline. Carbamoyl phosphate + L-Ornithine <=> Orthophosphate + L-Citrulline (R01398, EC 2.1.3.3). Catalysed by ornithine carbamoyltransferase: argF (ArtHe_03840).
  L-Glutamate <=> Ammonia. L-Glutamate + NAD+ + H2O <=> 2-Oxoglutarate + Ammonia + NADH + H+ (R00243, EC 1.4.1.2). Catalysed by glutamate dehydrogenase: ArtHe_09420.
  L-Glutamate <=> Ammonia. L-Glutamate + NADP+ + H2O <=> 2-Oxoglutarate + Ammonia + NADPH + H+ (R00248, EC 1.4.1.4). Catalysed by glutamate dehydrogenase (NADP+): gdhA (ArtHe_11630).
  L-Glutamine => Ammonia. L-Glutamine + H2O <=> L-Glutamate + Ammonia (R00256, EC 3.5.1.2, 6.3.5.5). Catalysed by glutaminase: glsA (ArtHe_01705), glsA (ArtHe_05790); carbamoyl-phosphate synthase large subunit: carB; carbamoyl-phosphate synthase small subunit: carA; phosphoribosylformylglycinamidine synthase subunit PurQ / glutaminase: purQ (ArtHe_16020).
  Urea => Ammonia + HCO3-. Urea + 2 H2O <=> HCO3- + 2 Ammonia (R13420, EC 3.5.1.5). Catalysed by urease subunit beta: ArtHe_01785.
  2-Oxoglutarate => L-Glutamate. L-Alanine + 2-Oxoglutarate <=> Pyruvate + L-Glutamate (R00258, EC 2.6.1.2). Catalysed by alanine-synthesizing transaminase: ArtHe_10080.
  2-Oxoglutarate => L-Glutamate. L-Aspartate + 2-Oxoglutarate <=> Oxaloacetate + L-Glutamate (R00355, EC 2.6.1.1). Catalysed by aspartate aminotransferase: ArtHe_03500.

The pathway described above: Arginine biosynthesis - Arthrobacter sp. Helios
KEGG pathway artl00220
Class: Metabolism > Amino acid metabolism

## Modules complete in this genome
  Ornithine biosynthesis, glutamate => ornithine (M00028)
